Valine, leucine and isoleucine degradation in Lacticaseibacillus thailandensis DSM 22698 = JCM 13996
Subsystem of Lactobacillus thailandensis DSM 22698 = JCM 13996 (Tjmoutinho/Lactobacillus), a genome-scale metabolic model of Lacticaseibacillus thailandensis DSM 22698 = JCM 13996. It holds 4 reactions and 2 genes.
The model file names no subsystems; reactions are grouped by the subsystem or pathway that their identifiers have in BiGG, VMH, KEGG or MetaCyc, so a group may be only a fragment of its pathway.

1. L-Isoleucine:2-oxoglutarate aminotransferase (rxn01575_c), EC 2.6.1.42
   2-Oxoglutarate + L-Isoleucine <=> L-Glutamate + 3MOP  (cytosol)
   Genes: 1423810_._4_._peg_._1342

2. L-Valine:2-oxoglutarate aminotransferase (rxn00903_c), EC 2.6.1.42, 2.6.1.6
   2-Oxoglutarate + L-Valine <=> L-Glutamate + 3-Methyl-2-oxobutanoate  (cytosol)
   Genes: 1423810_._4_._peg_._1342

3. L-Leucine:2-oxoglutarate aminotransferase (rxn00806_c), EC 2.6.1.42, 2.6.1.6, 2.6.1.67
   2-Oxoglutarate + L-Leucine <=> L-Glutamate + 4MOP  (cytosol)
   Genes: 1423810_._4_._peg_._1342

4. acetyl-CoA:propanoyl-CoA 2-C-acetyltransferase (rxn00676_c), EC 2.3.1.16, 2.3.1.9
   Acetyl-CoA + Propionyl-CoA <=> CoA + 2-Methylacetoacetyl-CoA  (cytosol)
   Genes: 1423810_._4_._peg_._55